Cardiolipin Biosynthesis CL(13:0/13:0/19:0/a-25:0) (SMP0225190)

Organism: Homo sapiens
Category: Metabolite Pathway / Metabolic

Description:
Cardiolipin (CL) is an important component of the inner mitochondrial membrane where it constitutes about 20% of the total lipid composition. It is essential for the optimal function of numerous enzymes that are involved in mitochondrial energy metabolism (Wikipedia). Cardiolipin biosynthesis occurs mainly in the mitochondria, but there also exists an alternative synthesis route for CDP-diacylglycerol that takes place in the endoplasmic reticulum. This second route may supplement this pathway. All membrane-localized enzymes are coloured dark green in the image. First, dihydroxyacetone phosphate (or glycerone phosphate) from glycolysis is used by the cytosolic enzyme glycerol-3-phosphate dehydrogenase [NAD(+)] to synthesize sn-glycerol 3-phosphate. Second, the mitochondrial outer membrane enzyme glycerol-3-phosphate acyltransferase esterifies an acyl-group to the sn-1 position of sn-glycerol 3-phosphate to form 1-acyl-sn-glycerol 3-phosphate (lysophosphatidic acid or LPA). Third, the enzyme 1-acyl-sn-glycerol-3-phosphate acyltransferase converts LPA into phosphatidic acid (PA or 1,2-diacyl-sn-glycerol 3-phosphate) by esterifying an acyl-group to the sn-2 position of the glycerol backbone. PA is then transferred to the inner mitochondrial membrane to continue cardiolipin synthesis. Fourth, magnesium-dependent phosphatidate cytidylyltransferase catalyzes the conversion of PA into CDP-diacylglycerol. Fifth, CDP-diacylglycerol--glycerol-3-phosphate 3-phosphatidyltransferase synthesizes phosphatidylglycerophosphate (PGP). Sixth, phosphatidylglycerophosphatase and protein-tyrosine phosphatase dephosphorylates PGP to form phosphatidylglycerol (PG). Last, cardiolipin synthase catalyzes the synthesis of cardiolipin by transferring a phosphatidyl group from a second CDP-diacylglycerol to PG. It requires a divalent metal cation cofactor.

References:
PMID 16678169, PMID 21173190, PMID 22409430, PMID 16460752, PMID 24549054, PMID 7772607, PMID 14702039, PMID 17974005